Organism: Homo sapiens
Category: Metabolic

## Description
A triglyceride (TG, triacylglycerol, TAG, or triacylglyceride) is an ester derived from glycerol and three fatty acids. Triglycerides are the main constituents of body fat in humans and other animals, as well as vegetable fat. They are also present in the blood to enable the bidirectional transference of adipose fat and blood glucose from the liver, and are a major component of human skin oils. (Wikipedia) De novo biosynthesis of triglycerides is also known as the phosphatidic acid pathway, and it is mainly associated with the liver and adipose tissue. All membrane-localized enzymes are coloured dark green in the image. First, dihydroxyacetone phosphate (or glycerone phosphate) from glycolysis is used by the cytosolic enzyme glycerol-3-phosphate dehydrogenase [NAD(+)] to synthesize sn-glycerol 3-phosphate. Second, the mitochondrial outer membrane enzyme glycerol-3-phosphate acyltransferase esterifies an acyl-group to the sn-1 position of sn-glycerol 3-phosphate to form 1-acyl-sn-glycerol 3-phosphate (lysophosphatidic acid or LPA). The next three steps are localized to the endoplasmic reticulum membrane. The enzyme 1-acyl-sn-glycerol-3-phosphate acyltransferase converts LPA into phosphatidic acid (1,2-diacyl-sn-glycerol 3-phosphate) by esterifying an acyl-group to the sn-2 position of the glycerol backbone. Next, magnesium-dependent phosphatidate phosphatase catalyzes the conversion of phosphatidic acid into diacylglycerol. Last, the enzyme diacylglycerol O-acyltransferase synthesizes triacylglycerol from diacylglycerol and a fatty acyl-CoA.

## Proteins
Glycerol-3-phosphate acyltransferase 1, mitochondrial (GPAM, Q9HCL2); Glycerol-3-phosphate dehydrogenase [NAD(+)], cytoplasmic (GPD1, P21695); 1-acyl-sn-glycerol-3-phosphate acyltransferase alpha (AGPAT1, Q99943); Diacylglycerol O-acyltransferase 1 (DGAT1, O75907); Phosphatidate phosphatase LPIN1 (LPIN1, Q14693)

## Metabolites
Adrenoyl-CoA; Coenzyme A; DG(24:0/22:4(7Z,10Z,13Z,16Z)/0:0); Dihydroxyacetone phosphate; Glycerol 3-phosphate; Hydrogen Ion; LPA(24:0/0:0); Myristoleoyl-CoA; NAD; NADH; PA(24:0/22:4(7Z,10Z,13Z,16Z)); Phosphate; TG(24:0/22:4(7Z,10Z,13Z,16Z)/14:1(9Z)); Tetracosanoyl-CoA; Water

## Reactions
1. NADH + Dihydroxyacetone phosphate + Hydrogen Ion => NAD + Glycerol 3-phosphate; catalysed by Glycerol-3-phosphate dehydrogenase [NAD(+)], cytoplasmic (GPD1)
2. Tetracosanoyl-CoA + Glycerol 3-phosphate => Coenzyme A + LPA(24:0/0:0); catalysed by Glycerol-3-phosphate acyltransferase 1, mitochondrial (GPAM)
3. LPA(24:0/0:0) + Adrenoyl-CoA => Coenzyme A + PA(24:0/22:4(7Z,10Z,13Z,16Z)); catalysed by 1-acyl-sn-glycerol-3-phosphate acyltransferase alpha (AGPAT1)
4. Water + PA(24:0/22:4(7Z,10Z,13Z,16Z)) => DG(24:0/22:4(7Z,10Z,13Z,16Z)/0:0) + Phosphate; catalysed by Phosphatidate phosphatase LPIN1 (LPIN1)
5. Myristoleoyl-CoA + DG(24:0/22:4(7Z,10Z,13Z,16Z)/0:0) => Coenzyme A + TG(24:0/22:4(7Z,10Z,13Z,16Z)/14:1(9Z)); catalysed by Diacylglycerol O-acyltransferase 1 (DGAT1)

## Linked pathways
Glycolysis via Dihydroxyacetone phosphate

## References
PMID 18238778, PMID 21873652, PMID 16214399, PMID 8944226, PMID 24549054, PMID 7772607, PMID 14702039, PMID 17974005

Pathway: De Novo Triacylglycerol Biosynthesis TG(24:0/22:4(7Z,10Z,13Z,16Z)/14:1(9Z)) (SMP0020472, PW021347)